One subsystem of Mada106 (Talon-Jost/SynCom), a genome-scale metabolic model of an organism or community that the file does not name: 21 reactions and 7 genes.

1. GTP 7,8-8,9-dihydrolase, EC 3.5.4.16
   H2O + GTP => 2 H+ + Formate + 7,8-Dihydroneopterin 3'-triphosphate  (cytosol)
   Genes: gnl_DSMZ_unitig_0_quiver_consensus_2641159_2640614

2. formamidopyrimidine nucleoside triphosphate amidohydrolase, EC 3.5.4.16
   H2O + Formamidopyrimidine nucleoside triphosphate <=> H+ + Formate + 2,5-Diaminopyrimidine nucleoside triphosphate  (cytosol)
   Genes: gnl_DSMZ_unitig_0_quiver_consensus_2641159_2640614

3. 2,5-Diaminopyrimidine nucleoside triphosphate mutase, EC 3.5.4.16
   2,5-Diaminopyrimidine nucleoside triphosphate <=> 2,5-Diamino-6-(5'-triphosphoryl-3',4'-trihydroxy-2'-oxopentyl)- amino-4-oxopyrimidine  (cytosol)
   Genes: gnl_DSMZ_unitig_0_quiver_consensus_2641159_2640614

4. 2-Amino-4-hydroxy-6-(erythro-1,2,3-trihydroxypropyl) dihydropteridine triphosphate hydrolase, EC 3.5.4.16
   2,5-Diamino-6-(5'-triphosphoryl-3',4'-trihydroxy-2'-oxopentyl)- amino-4-oxopyrimidine => H2O + 7,8-Dihydroneopterin 3'-triphosphate  (cytosol)
   Genes: gnl_DSMZ_unitig_0_quiver_consensus_2641159_2640614

5. 2-Amino-4-hydroxy-6-(erythro-1,2,3-trihydroxypropyl) dihydropteridine triphosphate phosphohydrolase (alkaline optimum), EC 3.1.3.1
   3 H2O + 7,8-Dihydroneopterin 3'-triphosphate => 3 Phosphate + 2 H+ + Dihydroneopterin  (cytosol)
   Genes: gnl_DSMZ_unitig_0_quiver_consensus_1880080_1878980 or gnl_DSMZ_unitig_0_quiver_consensus_1974751_1973219 or gnl_DSMZ_unitig_0_quiver_consensus_2831213_2832802

6. 2-amino-4-hydroxy-6-(D-erythro-1,2,3-trihydroxypropyl)-7,8-dihydropteridine glycolaldehyde-lyase, EC 4.1.2.25
   Dihydroneopterin => Glycolaldehyde + 6-hydroxymethyl dihydropterin  (cytosol)

7. 2-amino-4-hydroxy-6-hydroxymethyl-7,8-dihydropteridine:4-aminobenzoate 2-amino-4-hydroxydihydropteridine-6-methenyltransferase, EC 2.5.1.15
   ABEE + 6-hydroxymethyl dihydropterin => H2O + Dihydropteroate  (cytosol)
   Genes: gnl_DSMZ_unitig_0_quiver_consensus_314367_315203

8. 7,8-dihydropteroate:L-glutamate ligase (ADP-forming), EC 6.3.2.17
   ATP + L-Glutamate + Dihydropteroate => Phosphate + H+ + ADP + Dihydrofolate  (cytosol)
   Genes: gnl_DSMZ_unitig_0_quiver_consensus_2083579_2082269

9. 5,6,7,8-Tetrahydrofolate:NAD+ oxidoreductase, EC 1.5.1.3, 1.5.1.4
   NAD + Tetrahydrofolate <=> H+ + NADH + Dihydrofolate  (cytosol)
   Genes: gnl_DSMZ_unitig_0_quiver_consensus_2059839_2060309

10. 5,6,7,8-Tetrahydrofolate:NADP+ oxidoreductase, EC 1.5.1.3, 1.5.1.4
   NADP + Tetrahydrofolate <=> H+ + NADPH + Dihydrofolate  (cytosol)
   Genes: gnl_DSMZ_unitig_0_quiver_consensus_2059839_2060309

11. Dihydrofolate:NAD+ oxidoreductase, EC 1.5.1.3, 1.5.1.4
   NAD + Dihydrofolate <=> H+ + NADH + Folate  (cytosol)
   Genes: gnl_DSMZ_unitig_0_quiver_consensus_2059839_2060309

12. Dihydrofolate:NADP+ oxidoreductase, EC 1.5.1.3, 1.5.1.4
   H+ + NADPH + Folate => NADP + Dihydrofolate  (cytosol)
   Genes: gnl_DSMZ_unitig_0_quiver_consensus_2059839_2060309

13. 5,6,7,8-tetrahydrofolate:NADP+ oxidoreductase, EC 1.5.1.3, 1.5.1.4
   2 H+ + 2 NADPH + Folate => 2 NADP + Tetrahydrofolate  (cytosol)
   Genes: gnl_DSMZ_unitig_0_quiver_consensus_2059839_2060309

14. 5,6,7,8-Tetrahydrofolate:NAD+ oxidoreductase, EC 1.5.1.3, 1.5.1.4
   2 H+ + 2 NADH + Folate => 2 NAD + Tetrahydrofolate  (cytosol)
   Genes: gnl_DSMZ_unitig_0_quiver_consensus_2059839_2060309

15. GTP 8,9-hydrolase, EC 3.5.4.16
   H2O + GTP => H+ + Formamidopyrimidine nucleoside triphosphate  (cytosol)
   Genes: gnl_DSMZ_unitig_0_quiver_consensus_2641159_2640614

16. Glycerone phosphate phosphohydrolase (alkaline optimum), EC 3.1.3.1
   H2O + Glycerone-phosphate => Phosphate + Glycerone  (cytosol)
   Genes: gnl_DSMZ_unitig_0_quiver_consensus_1880080_1878980 or gnl_DSMZ_unitig_0_quiver_consensus_1974751_1973219 or gnl_DSMZ_unitig_0_quiver_consensus_2831213_2832802

17. 10-Formyltetrahydrofolate:L-glutamate ligase (ADP-forming), EC 6.3.2.17
   ATP + L-Glutamate + 10-Formyltetrahydrofolate => Phosphate + H+ + ADP + 10-Formyl-THF-L-glutamate  (cytosol)
   Genes: gnl_DSMZ_unitig_0_quiver_consensus_2083579_2082269

18. thiamin monophosphate phosphohydrolase, EC 3.1.3.1
   H2O + Thiamine phosphate => Phosphate + Thiamin  (cytosol)
   Genes: gnl_DSMZ_unitig_0_quiver_consensus_1880080_1878980 or gnl_DSMZ_unitig_0_quiver_consensus_1974751_1973219 or gnl_DSMZ_unitig_0_quiver_consensus_2831213_2832802

19. 4-Nitrophenyl phosphate phosphohydrolase, EC 3.1.3.1
   H2O + 4-Nitrophenyl phosphate => Phosphate + PNP  (cytosol)
   Genes: gnl_DSMZ_unitig_0_quiver_consensus_1880080_1878980 or gnl_DSMZ_unitig_0_quiver_consensus_1974751_1973219 or gnl_DSMZ_unitig_0_quiver_consensus_2831213_2832802

20. 2-amino-4-hydroxy-6-hydroxymethyl-7,8-dihydropteridine-diphosphate:4-aminobenzoate 2-amino-4-hydroxydihydropteridine-6-methenyltransferase, EC 2.5.1.15
   ABEE + 2-Amino-4-hydroxy-6-hydroxymethyl-7-8-dihydropteridinediphosphate => PPi + H+ + Dihydropteroate  (cytosol)
   Genes: gnl_DSMZ_unitig_0_quiver_consensus_314367_315203

21. alkaline phosphatase, EC 3.1.3.1
   H2O + ethylphosphate => Phosphate + Ethanol  (cytosol)
   Genes: gnl_DSMZ_unitig_0_quiver_consensus_1880080_1878980 or gnl_DSMZ_unitig_0_quiver_consensus_1974751_1973219 or gnl_DSMZ_unitig_0_quiver_consensus_2831213_2832802

Genes: gnl_DSMZ_unitig_0_quiver_consensus_2641159_2640614, gnl_DSMZ_unitig_0_quiver_consensus_2059839_2060309, gnl_DSMZ_unitig_0_quiver_consensus_1880080_1878980, gnl_DSMZ_unitig_0_quiver_consensus_1974751_1973219, gnl_DSMZ_unitig_0_quiver_consensus_2831213_2832802, gnl_DSMZ_unitig_0_quiver_consensus_2083579_2082269, gnl_DSMZ_unitig_0_quiver_consensus_314367_315203

Subsystem: FOLATE-SYN-GS1